# Metabolic pathways - Vibrio parahaemolyticus UCM-V493 (part 3 of 9)
KEGG pathway vph01100
Organism: Vibrio parahaemolyticus UCM-V493 (Prokaryotes > Bacteria > other Gammaproteobacteria > Vibrio)
Derived from the reference map by orthology, which does not show that the pathway is active here.

Menaquinone biosynthesis, chorismate (+ polyprenyl-PP) => menaquinol (module M00116, complete in this genome)
9. Demethylmenaquinol <=> Menaquinol. Demethylmenaquinol + S-Adenosyl-L-methionine <=> Menaquinol + S-Adenosyl-L-homocysteine (R09736, EC 2.1.1.163). Catalysed by demethylmenaquinone methyltransferase / 2-methoxy-6-polyprenyl-1,4-benzoquinol methylase: VPUCM_0091.

Ubiquinone biosynthesis, prokaryotes, chorismate (+ polyprenyl-PP) => ubiquinol (module M00117, complete in this genome)
1. Chorismate <=> 4-Hydroxybenzoate. 4-Hydroxybenzoate + Pyruvate <=> Chorismate (R01302, EC 4.1.3.40). Catalysed by chorismate lyase: VPUCM_3034.
2. 4-Hydroxybenzoate + all-trans-Polyprenyl diphosphate <=> 4-Hydroxy-3-polyprenylbenzoate. all-trans-Polyprenyl diphosphate + 4-Hydroxybenzoate <=> 4-Hydroxy-3-polyprenylbenzoate + Diphosphate (R05000, EC 2.5.1.39). Catalysed by 4-hydroxybenzoate polyprenyltransferase: VPUCM_3033.
3. 4-Hydroxy-3-polyprenylbenzoate <=> 2-Polyprenylphenol. 2-Polyprenylphenol + CO2 <=> 4-Hydroxy-3-polyprenylbenzoate (R04985, EC 4.1.1.98). Catalysed by 4-hydroxy-3-polyprenylbenzoate decarboxylase: VPUCM_3079; flavin prenyltransferase: VPUCM_0338.
4. 2-Polyprenylphenol <=> 2-Polyprenyl-6-hydroxyphenol. 2-Polyprenylphenol + NADPH + H+ + Oxygen <=> 2-Polyprenyl-6-hydroxyphenol + NADP+ + H2O (R08768, EC 1.14.13.240). Catalysed by 2-polyprenylphenol 6-hydroxylase: VPUCM_2669.
5. 2-Polyprenyl-6-hydroxyphenol <=> 2-Polyprenyl-6-methoxyphenol. 2-Polyprenyl-6-hydroxyphenol + S-Adenosyl-L-methionine <=> 2-Polyprenyl-6-methoxyphenol + S-Adenosyl-L-homocysteine (R08769, EC 2.1.1.222). Catalysed by 2-polyprenyl-6-hydroxyphenyl methylase / 3-demethylubiquinone-9 3-methyltransferase: VPUCM_1285.
6. 2-Polyprenyl-6-methoxyphenol <=> 2-Methoxy-6-all-trans-polyprenyl-1,4-benzoquinol. 2-Polyprenyl-6-methoxyphenol + Oxygen <=> 2-Methoxy-6-all-trans-polyprenyl-1,4-benzoquinol + H2O (R12658, EC 1.14.13.-). Catalysed by 2-octaprenyl-6-methoxyphenol hydroxylase: VPUCM_2670.
7. 2-Methoxy-6-all-trans-polyprenyl-1,4-benzoquinol <=> 5-Methoxy-2-methyl-3-(all-trans-polyprenyl)benzene-1,4-diol. S-Adenosyl-L-methionine + 2-Methoxy-6-all-trans-polyprenyl-1,4-benzoquinol <=> S-Adenosyl-L-homocysteine + 5-Methoxy-2-methyl-3-(all-trans-polyprenyl)benzene-1,4-diol (R09737, EC 2.1.1.201). Catalysed by demethylmenaquinone methyltransferase / 2-methoxy-6-polyprenyl-1,4-benzoquinol methylase: VPUCM_0091.
8. 5-Methoxy-2-methyl-3-(all-trans-polyprenyl)benzene-1,4-diol <=> 3-Demethylubiquinol. 5-Methoxy-2-methyl-3-(all-trans-polyprenyl)benzene-1,4-diol + Reduced acceptor + Oxygen <=> 3-Demethylubiquinol + Acceptor + H2O (R12067, EC 1.14.99.60). Catalysed by 3-demethoxyubiquinol 3-hydroxylase: VPUCM_2488.
9. 3-Demethylubiquinol <=> Ubiquinol. S-Adenosyl-L-methionine + 3-Demethylubiquinol <=> S-Adenosyl-L-homocysteine + Ubiquinol (R12657, EC 2.1.1.64). Catalysed by 2-polyprenyl-6-hydroxyphenyl methylase / 3-demethylubiquinone-9 3-methyltransferase: VPUCM_1285.

C5 isoprenoid biosynthesis, non-mevalonate pathway (module M00096, complete in this genome)
1. D-Glyceraldehyde 3-phosphate + Pyruvate <=> 1-Deoxy-D-xylulose 5-phosphate. Pyruvate + D-Glyceraldehyde 3-phosphate <=> 1-Deoxy-D-xylulose 5-phosphate + CO2 (R05636, EC 2.2.1.7). Catalysed by 1-deoxy-D-xylulose-5-phosphate synthase: VPUCM_2536.
2. 1-Deoxy-D-xylulose 5-phosphate <=> 2-C-Methyl-D-erythritol 4-phosphate. 2-C-Methyl-D-erythritol 4-phosphate + NADP+ <=> 1-Deoxy-D-xylulose 5-phosphate + NADPH + H+ (R05688, EC 1.1.1.267). Catalysed by 1-deoxy-D-xylulose-5-phosphate reductoisomerase: VPUCM_0925.
3. 2-C-Methyl-D-erythritol 4-phosphate <=> 4-(Cytidine 5'-diphospho)-2-C-methyl-D-erythritol. 2-C-Methyl-D-erythritol 4-phosphate + CTP <=> 4-(Cytidine 5'-diphospho)-2-C-methyl-D-erythritol + Diphosphate (R05633, EC 2.7.7.60). Catalysed by 2-C-methyl-D-erythritol 4-phosphate cytidylyltransferase: VPUCM_2646.
4. 4-(Cytidine 5'-diphospho)-2-C-methyl-D-erythritol <=> 2-Phospho-4-(cytidine 5'-diphospho)-2-C-methyl-D-erythritol. 4-(Cytidine 5'-diphospho)-2-C-methyl-D-erythritol + ATP <=> 2-Phospho-4-(cytidine 5'-diphospho)-2-C-methyl-D-erythritol + ADP (R05634, EC 2.7.1.148). Catalysed by 4-diphosphocytidyl-2-C-methyl-D-erythritol kinase: VPUCM_2483.
5. 2-Phospho-4-(cytidine 5'-diphospho)-2-C-methyl-D-erythritol <=> 2-C-Methyl-D-erythritol 2,4-cyclodiphosphate. 2-Phospho-4-(cytidine 5'-diphospho)-2-C-methyl-D-erythritol <=> 2-C-Methyl-D-erythritol 2,4-cyclodiphosphate + CMP (R05637, EC 4.6.1.12). Catalysed by 2-C-methyl-D-erythritol 2,4-cyclodiphosphate synthase: VPUCM_2645.
6. 2-C-Methyl-D-erythritol 2,4-cyclodiphosphate <=> 1-Hydroxy-2-methyl-2-butenyl 4-diphosphate. 2-C-Methyl-D-erythritol 2,4-cyclodiphosphate + 2 Reduced ferredoxin <=> 1-Hydroxy-2-methyl-2-butenyl 4-diphosphate + H2O + 2 Oxidized ferredoxin (R08689, EC 1.17.7.1). Catalysed by (E)-4-hydroxy-3-methylbut-2-enyl-diphosphate synthase: VPUCM_0592. Alternatively: 1-Hydroxy-2-methyl-2-butenyl 4-diphosphate + H2O + Oxidized flavodoxin <=> 2-C-Methyl-D-erythritol 2,4-cyclodiphosphate + Reduced flavodoxin (R10859, EC 1.17.7.3). Catalysed by (E)-4-hydroxy-3-methylbut-2-enyl-diphosphate synthase: VPUCM_0592.
7. 1-Hydroxy-2-methyl-2-butenyl 4-diphosphate <=> Isopentenyl diphosphate. 1-Hydroxy-2-methyl-2-butenyl 4-diphosphate + 2 Reduced ferredoxin + 2 H+ <=> Isopentenyl diphosphate + 2 Oxidized ferredoxin + H2O (R05884, EC 1.17.7.4). Catalysed by 4-hydroxy-3-methylbut-2-en-1-yl diphosphate reductase: VPUCM_0525.
8. Isopentenyl diphosphate <=> Dimethylallyl diphosphate (R01123, EC 5.3.3.2). Catalysed by isopentenyl-diphosphate Delta-isomerase: VPUCM_20269.

Thiamine biosynthesis, prokaryotes, AIR (+ DXP/tyrosine) => TMP/TPP (module M00127, complete in this genome)
1. Sulfur-carrier protein <=> Adenylyl-[sulfur-carrier protein]. Sulfur-carrier protein + ATP <=> Adenylyl-[sulfur-carrier protein] + Diphosphate (R07459, EC 2.7.7.73). Catalysed by sulfur carrier protein ThiS adenylyltransferase: VPUCM_3104.
2. Adenylyl-[sulfur-carrier protein] <=> Thiocarboxy-[sulfur-carrier protein]. [Enzyme]-S-sulfanylcysteine + Adenylyl-[sulfur-carrier protein] + Reduced acceptor <=> AMP + Thiocarboxy-[sulfur-carrier protein] + [Enzyme]-cysteine + Acceptor (R07461, EC 2.8.1.4). Catalysed by tRNA uracil 4-sulfurtransferase: VPUCM_2531.
3. New starting compound: L-Tyrosine <=> Iminoglycine. L-Tyrosine + S-Adenosyl-L-methionine + Reduced acceptor <=> Iminoglycine + 4-Cresol + 5'-Deoxyadenosine + L-Methionine + Acceptor (R10246, EC 4.1.99.19). Catalysed by 2-iminoacetate synthase: VPUCM_3101.
4. 1-Deoxy-D-xylulose 5-phosphate + Iminoglycine + Thiocarboxy-[sulfur-carrier protein] <=> 2-[(2R,5Z)-2-Carboxy-4-methylthiazol-5(2H)-ylidene]ethyl phosphate. 1-Deoxy-D-xylulose 5-phosphate + Iminoglycine + Thiocarboxy-[sulfur-carrier protein] <=> 2-[(2R,5Z)-2-Carboxy-4-methylthiazol-5(2H)-ylidene]ethyl phosphate + Sulfur-carrier protein + 2 H2O (R10247, EC 2.8.1.10). Catalysed by thiazole synthase: VPUCM_3102.
5. 2-[(2R,5Z)-2-Carboxy-4-methylthiazol-5(2H)-ylidene]ethyl phosphate <=> 2-(2-Carboxy-4-methylthiazol-5-yl)ethyl phosphate. Reaction R09977. No gene is listed for this step.
6. New starting compound: Aminoimidazole ribotide <=> 4-Amino-2-methyl-5-(phosphooxymethyl)pyrimidine. Aminoimidazole ribotide + S-Adenosyl-L-methionine <=> 4-Amino-2-methyl-5-(phosphooxymethyl)pyrimidine + 5'-Deoxyadenosine + L-Methionine + Formate + CO (R03472, EC 4.1.99.17). Catalysed by phosphomethylpyrimidine synthase: VPUCM_3106.
7. 4-Amino-2-methyl-5-(phosphooxymethyl)pyrimidine <=> 4-Amino-5-hydroxymethyl-2-methylpyrimidine diphosphate. ATP + 4-Amino-2-methyl-5-(phosphooxymethyl)pyrimidine <=> ADP + 4-Amino-5-hydroxymethyl-2-methylpyrimidine diphosphate (R04509, EC 2.7.4.7). Catalysed by hydroxymethylpyrimidine/phosphomethylpyrimidine kinase: VPUCM_20131.
8. 4-Amino-5-hydroxymethyl-2-methylpyrimidine diphosphate + 2-(2-Carboxy-4-methylthiazol-5-yl)ethyl phosphate <=> Thiamin monophosphate. 4-Amino-5-hydroxymethyl-2-methylpyrimidine diphosphate + 2-(2-Carboxy-4-methylthiazol-5-yl)ethyl phosphate <=> Thiamin monophosphate + Diphosphate + CO2 (R10712, EC 2.5.1.3). Catalysed by thiamine-phosphate pyrophosphorylase: VPUCM_20125, VPUCM_3105.
9. Thiamin monophosphate <=> Thiamin diphosphate. ATP + Thiamin monophosphate <=> ADP + Thiamin diphosphate (R00617, EC 2.7.4.16). Catalysed by thiamine-monophosphate kinase: VPUCM_2538.

Deoxyribonucleotide biosynthesis, ADP/GDP/CDP/UDP => dATP/dGTP/dCTP/dUTP (module M00053, complete in this genome)
1. ADP <=> dADP. dADP + Thioredoxin disulfide + H2O <=> Thioredoxin + ADP (R02017, EC 1.17.4.1). Catalysed by ribonucleoside-diphosphate reductase alpha chain: VPUCM_1284; ribonucleoside-diphosphate reductase beta chain: VPUCM_1283.
2. dADP <=> dATP. ATP + dADP <=> ADP + dATP (R01137, EC 2.7.4.6). Catalysed by nucleoside-diphosphate kinase: VPUCM_0589.
3. New starting compound: GDP <=> dGDP. dGDP + Thioredoxin disulfide + H2O <=> GDP + Thioredoxin (R02019, EC 1.17.4.1). Catalysed by ribonucleoside-diphosphate reductase alpha chain: VPUCM_1284; ribonucleoside-diphosphate reductase beta chain: VPUCM_1283.
4. dGDP <=> dGTP. ATP + dGDP <=> ADP + dGTP (R01857, EC 2.7.4.6). Catalysed by nucleoside-diphosphate kinase: VPUCM_0589.
5. New starting compound: CDP <=> dCDP. dCDP + Thioredoxin disulfide + H2O <=> Thioredoxin + CDP (R02024, EC 1.17.4.1). Catalysed by ribonucleoside-diphosphate reductase alpha chain: VPUCM_1284; ribonucleoside-diphosphate reductase beta chain: VPUCM_1283.
6. dCDP <=> dCTP. ATP + dCDP <=> ADP + dCTP (R02326, EC 2.7.4.6). Catalysed by nucleoside-diphosphate kinase: VPUCM_0589.
7. New starting compound: UDP <=> dUDP. dUDP + Thioredoxin disulfide + H2O <=> Thioredoxin + UDP (R02018, EC 1.17.4.1). Catalysed by ribonucleoside-diphosphate reductase alpha chain: VPUCM_1284; ribonucleoside-diphosphate reductase beta chain: VPUCM_1283.
8. dUDP <=> dUTP. ATP + dUDP <=> ADP + dUTP (R02331, EC 2.7.4.6). Catalysed by nucleoside-diphosphate kinase: VPUCM_0589.

Gluconeogenesis, oxaloacetate => fructose-6P (module M00003, complete in this genome)
1. Oxaloacetate <=> Phosphoenolpyruvate. ATP + Oxaloacetate <=> ADP + Phosphoenolpyruvate + CO2 (R00341, EC 4.1.1.49). Catalysed by phosphoenolpyruvate carboxykinase (ATP): VPUCM_0124.
2. Phosphoenolpyruvate <=> 2-Phospho-D-glycerate. 2-Phospho-D-glycerate <=> Phosphoenolpyruvate + H2O (R00658, EC 4.2.1.11). Catalysed by enolase 1/2/3: VPUCM_2648.
3. 2-Phospho-D-glycerate <=> 3-Phospho-D-glycerate (R01518, EC 5.4.2.12). Catalysed by 2,3-bisphosphoglycerate-independent phosphoglycerate mutase: VPUCM_2926.
4. 3-Phospho-D-glycerate <=> 3-Phospho-D-glyceroyl phosphate. ATP + 3-Phospho-D-glycerate <=> ADP + 3-Phospho-D-glyceroyl phosphate (R01512, EC 2.7.2.3). Catalysed by phosphoglycerate kinase: VPUCM_2682.
5. 3-Phospho-D-glyceroyl phosphate <=> D-Glyceraldehyde 3-phosphate. D-Glyceraldehyde 3-phosphate + Orthophosphate + NAD+ <=> 3-Phospho-D-glyceroyl phosphate + NADH + H+ (R01061, EC 1.2.1.12). Catalysed by glyceraldehyde 3-phosphate dehydrogenase (phosphorylating): VPUCM_20446, VPUCM_2245.
6. D-Glyceraldehyde 3-phosphate <=> Glycerone phosphate (R01015, EC 5.3.1.1). Catalysed by triosephosphate isomerase (TIM): VPUCM_0264.
7. Glycerone phosphate + D-Glyceraldehyde 3-phosphate <=> D-Fructose 1,6-bisphosphate. D-Fructose 1,6-bisphosphate <=> Glycerone phosphate + D-Glyceraldehyde 3-phosphate (R01068, EC 4.1.2.13). Catalysed by fructose-bisphosphate aldolase, class II: VPUCM_0787, VPUCM_2681.
8. D-Fructose 1,6-bisphosphate <=> D-Fructose 6-phosphate. D-Fructose 1,6-bisphosphate + H2O <=> D-Fructose 6-phosphate + Orthophosphate (R00762, EC 3.1.3.11). Catalysed by fructose-1,6-bisphosphatase II: VPUCM_0269; fructose-1,6-bisphosphatase I: VPUCM_0336.

Ubiquinone biosynthesis, O2-independent, prokaryotes, chorismate (+ polyprenyl-PP) => ubiquinol (module M00989, complete in this genome)
1. Chorismate <=> 4-Hydroxybenzoate. Reaction R01302 (VPUCM_3034), as in step 1 of module M00117.
2. 4-Hydroxybenzoate + all-trans-Polyprenyl diphosphate <=> 4-Hydroxy-3-polyprenylbenzoate. Reaction R05000 (VPUCM_3033), as in step 2 of module M00117.
3. 4-Hydroxy-3-polyprenylbenzoate <=> 2-Polyprenylphenol. Reaction R04985 (VPUCM_3079, VPUCM_0338), as in step 3 of module M00117.
4. 2-Polyprenylphenol <=> 2-Polyprenyl-6-hydroxyphenol. 2-Polyprenylphenol + Prephenate + Acceptor <=> 2-Polyprenyl-6-hydroxyphenol + Phenylpyruvate + CO2 + Reduced acceptor (R13439, EC 1.97.1.15). Catalysed by 2-(all-trans-polyprenyl)phenol 6-hydroxylase (prephenate) UbiU: VPUCM_0689; 2-(all-trans-polyprenyl)phenol 6-hydroxylase (prephenate) UbiV: VPUCM_0688.
5. 2-Polyprenyl-6-hydroxyphenol <=> 2-Polyprenyl-6-methoxyphenol. Reaction R08769 (VPUCM_1285), as in step 5 of module M00117.
6. 2-Polyprenyl-6-methoxyphenol <=> 2-Methoxy-6-all-trans-polyprenyl-1,4-benzoquinol. 2-Polyprenyl-6-methoxyphenol + Prephenate + Acceptor <=> 2-Methoxy-6-all-trans-polyprenyl-1,4-benzoquinol + Phenylpyruvate + CO2 + Reduced acceptor (R13440, EC 1.97.1.15). Catalysed by 2-(all-trans-polyprenyl)phenol 6-hydroxylase (prephenate) UbiU: VPUCM_0689; 2-(all-trans-polyprenyl)phenol 6-hydroxylase (prephenate) UbiV: VPUCM_0688.
7. 2-Methoxy-6-all-trans-polyprenyl-1,4-benzoquinol <=> 5-Methoxy-2-methyl-3-(all-trans-polyprenyl)benzene-1,4-diol. Reaction R09737 (VPUCM_0091), as in step 7 of module M00117.
8. 5-Methoxy-2-methyl-3-(all-trans-polyprenyl)benzene-1,4-diol <=> 3-Demethylubiquinol. 5-Methoxy-2-methyl-3-(all-trans-polyprenyl)benzene-1,4-diol + Prephenate + Acceptor <=> 3-Demethylubiquinol + Phenylpyruvate + CO2 + Reduced acceptor (R13441, EC 1.97.1.15). Catalysed by 2-(all-trans-polyprenyl)phenol 6-hydroxylase (prephenate) UbiU: VPUCM_0689; 2-(all-trans-polyprenyl)phenol 6-hydroxylase (prephenate) UbiV: VPUCM_0688.
9. 3-Demethylubiquinol <=> Ubiquinol. Reaction R12657 (VPUCM_1285), as in step 9 of module M00117.

PreQ1 biosynthesis, GTP => 7-Aminomethyl-7-deazaguanine (module M00988, complete in this genome)
1. GTP <=> Formamidopyrimidine nucleoside triphosphate. Reaction R00428 (VPUCM_20508), as in step 1 of module M00126.
2. Formamidopyrimidine nucleoside triphosphate <=> 2,5-Diaminopyrimidine nucleoside triphosphate. Reaction R05046 (VPUCM_20508), as in step 2 of module M00126.
3. 2,5-Diaminopyrimidine nucleoside triphosphate <=> 2,5-Diamino-6-(5'-triphosphoryl-3',4'-trihydroxy-2'-oxopentyl)-amino-4-oxopyrimidine. Reaction R05048 (VPUCM_20508), as in step 3 of module M00126.
4. 2,5-Diamino-6-(5'-triphosphoryl-3',4'-trihydroxy-2'-oxopentyl)-amino-4-oxopyrimidine <=> 7,8-Dihydroneopterin 3'-triphosphate. Reaction R04639 (VPUCM_20508), as in step 4 of module M00126.
5. 7,8-Dihydroneopterin 3'-triphosphate <=> 6-Carboxy-5,6,7,8-tetrahydropterin. 7,8-Dihydroneopterin 3'-triphosphate + H2O <=> 6-Carboxy-5,6,7,8-tetrahydropterin + Acetaldehyde + Triphosphate (R09959, EC 4.1.2.50). Catalysed by 6-pyruvoyltetrahydropterin/6-carboxytetrahydropterin synthase: VPUCM_1326.
6. 6-Carboxy-5,6,7,8-tetrahydropterin <=> 7-Carboxy-7-carbaguanine. 6-Carboxy-5,6,7,8-tetrahydropterin <=> 7-Carboxy-7-carbaguanine + Ammonia (R10002, EC 4.3.99.3). Catalysed by 7-carboxy-7-deazaguanine synthase: VPUCM_1718.
7. 7-Carboxy-7-carbaguanine <=> 7-Cyano-7-carbaguanine. 2 ATP + Ammonia + 7-Carboxy-7-carbaguanine <=> 2 AMP + 2 Diphosphate + 7-Cyano-7-carbaguanine (R09978, EC 6.3.4.20). Catalysed by 7-cyano-7-deazaguanine synthase: VPUCM_1717.
8. 7-Cyano-7-carbaguanine <=> 7-Aminomethyl-7-carbaguanine. 7-Aminomethyl-7-carbaguanine + 2 NADP+ <=> 7-Cyano-7-carbaguanine + 2 NADPH + 2 H+ (R07605, EC 1.7.1.13). Catalysed by 7-cyano-7-deazaguanine reductase: VPUCM_2521.

Methylcitrate cycle (module M00982, complete in this genome)
1. Oxaloacetate + Propanoyl-CoA <=> 2-Methylcitrate. 2-Methylcitrate + CoA <=> Propanoyl-CoA + Oxaloacetate + H2O (R00931, EC 2.3.3.5). Catalysed by 2-methylcitrate synthase: VPUCM_1727.
2. 2-Methylcitrate <=> 2-Methyl-trans-aconitate. 2-Methylcitrate <=> 2-Methyl-trans-aconitate + H2O (R11263, EC 4.2.1.117). Catalysed by 2-methylcitrate dehydratase (2-methyl-trans-aconitate forming): VPUCM_1725.
3. 2-Methyl-trans-aconitate <=> (Z)-But-2-ene-1,2,3-tricarboxylate (R11264, EC 5.3.3.-). Catalysed by 2-methylaconitate isomerase: VPUCM_1724.
4. (Z)-But-2-ene-1,2,3-tricarboxylate <=> (2S,3R)-3-Hydroxybutane-1,2,3-tricarboxylate. (2S,3R)-3-Hydroxybutane-1,2,3-tricarboxylate <=> (Z)-But-2-ene-1,2,3-tricarboxylate + H2O (R04425, EC 4.2.1.99). Catalysed by aconitate hydratase 2 / 2-methylisocitrate dehydratase: VPUCM_2585.
5. (2S,3R)-3-Hydroxybutane-1,2,3-tricarboxylate <=> Succinate. (2S,3R)-3-Hydroxybutane-1,2,3-tricarboxylate <=> Pyruvate + Succinate (R00409, EC 4.1.3.30). Catalysed by isocitrate/methylisocitrate lyase: VPUCM_0570; methylisocitrate lyase: VPUCM_1728.
6. Succinate <=> Fumarate. Reaction R02164 (VPUCM_2379, VPUCM_2378, VPUCM_2381, VPUCM_2380, VPUCM_2938, VPUCM_2939, VPUCM_2940, VPUCM_2941), as in step 8 of module M00009.
7. Fumarate <=> (S)-Malate. Reaction R01082 (VPUCM_1335, VPUCM_2971, VPUCM_21136), as in step 9 of module M00009.
8. (S)-Malate <=> Oxaloacetate. Reaction R00342 (VPUCM_0347), as in step 10 of module M00009.

Shikimate pathway, phosphoenolpyruvate + erythrose-4P => chorismate (module M00022, complete in this genome)
1. Phosphoenolpyruvate + D-Erythrose 4-phosphate <=> 2-Dehydro-3-deoxy-D-arabino-heptonate 7-phosphate. Phosphoenolpyruvate + D-Erythrose 4-phosphate + H2O <=> 2-Dehydro-3-deoxy-D-arabino-heptonate 7-phosphate + Orthophosphate (R01826, EC 2.5.1.54). Catalysed by 3-deoxy-7-phosphoheptulonate synthase: VPUCM_0534, VPUCM_1693, VPUCM_20493.
2. 2-Dehydro-3-deoxy-D-arabino-heptonate 7-phosphate <=> 3-Dehydroquinate. 2-Dehydro-3-deoxy-D-arabino-heptonate 7-phosphate <=> 3-Dehydroquinate + Orthophosphate (R03083, EC 4.2.3.4). Catalysed by 3-dehydroquinate synthase: VPUCM_2847.
3. 3-Dehydroquinate <=> 3-Dehydroshikimate. 3-Dehydroquinate <=> 3-Dehydroshikimate + H2O (R03084, EC 4.2.1.10). Catalysed by 3-dehydroquinate dehydratase II: VPUCM_2977.
4. 3-Dehydroshikimate <=> Shikimate. Shikimate + NADP+ <=> 3-Dehydroshikimate + NADPH + H+ (R02413, EC 1.1.1.25). Catalysed by shikimate dehydrogenase: VPUCM_3113.
5. Shikimate <=> Shikimate 3-phosphate. ATP + Shikimate <=> ADP + Shikimate 3-phosphate (R02412, EC 2.7.1.71). Catalysed by shikimate kinase: VPUCM_2848.
6. Shikimate 3-phosphate <=> 5-O-(1-Carboxyvinyl)-3-phosphoshikimate. Phosphoenolpyruvate + Shikimate 3-phosphate <=> Orthophosphate + 5-O-(1-Carboxyvinyl)-3-phosphoshikimate (R03460, EC 2.5.1.19). Catalysed by 3-phosphoshikimate 1-carboxyvinyltransferase: VPUCM_2188.
7. 5-O-(1-Carboxyvinyl)-3-phosphoshikimate <=> Chorismate. 5-O-(1-Carboxyvinyl)-3-phosphoshikimate <=> Chorismate + Orthophosphate (R01714, EC 4.2.3.5). Catalysed by chorismate synthase: VPUCM_2290.

Pyridoxal phosphate biosynthesis, erythrose-4P => pyridoxal-P (module M00124, complete in this genome)
1. D-Erythrose 4-phosphate <=> 4-Phospho-D-erythronate. D-Erythrose 4-phosphate + NAD+ + H2O <=> 4-Phospho-D-erythronate + NADH + H+ (R01825, EC 1.2.1.72). Catalysed by D-erythrose 4-phosphate dehydrogenase: VPUCM_2684.
2. 4-Phospho-D-erythronate <=> 2-Oxo-3-hydroxy-4-phosphobutanoate. 4-Phospho-D-erythronate + NAD+ <=> 2-Oxo-3-hydroxy-4-phosphobutanoate + NADH + H+ (R04210, EC 1.1.1.290). Catalysed by erythronate-4-phosphate dehydrogenase: VPUCM_2282.
3. 2-Oxo-3-hydroxy-4-phosphobutanoate <=> O-Phospho-4-hydroxy-L-threonine. O-Phospho-4-hydroxy-L-threonine + 2-Oxoglutarate <=> 2-Oxo-3-hydroxy-4-phosphobutanoate + L-Glutamate (R05085, EC 2.6.1.52). Catalysed by phosphoserine aminotransferase: VPUCM_1971.
4. O-Phospho-4-hydroxy-L-threonine <=> 2-Amino-3-oxo-4-phosphonooxybutyrate. O-Phospho-4-hydroxy-L-threonine + NAD+ <=> 2-Amino-3-oxo-4-phosphonooxybutyrate + NADH + H+ (R05681, EC 1.1.1.262). Catalysed by 4-hydroxythreonine-4-phosphate dehydrogenase: VPUCM_0359.
5. 2-Amino-3-oxo-4-phosphonooxybutyrate <=> 3-Amino-2-oxopropyl phosphate. 2-Amino-3-oxo-4-phosphonooxybutyrate <=> 3-Amino-2-oxopropyl phosphate + CO2 (R07406, EC 1.1.1.262). Catalysed by 4-hydroxythreonine-4-phosphate dehydrogenase: VPUCM_0359.
6. 3-Amino-2-oxopropyl phosphate <=> Pyridoxine phosphate. 3-Amino-2-oxopropyl phosphate + 1-Deoxy-D-xylulose 5-phosphate <=> Pyridoxine phosphate + Orthophosphate + 2 H2O (R05838, EC 2.6.99.2). Catalysed by pyridoxine 5-phosphate synthase: VPUCM_2655.
7. Pyridoxine phosphate <=> Pyridoxal phosphate. Pyridoxine phosphate + Oxygen <=> Hydrogen peroxide + Pyridoxal phosphate (R00278, EC 1.4.3.5). Catalysed by pyridoxamine 5'-phosphate oxidase: VPUCM_21534.

UDP-MurNAc biosynthesis, Fru-6P => UDP-MurNAc (module M00995, complete in this genome)
1. D-Fructose 6-phosphate <=> D-Glucosamine 6-phosphate. L-Glutamine + D-Fructose 6-phosphate <=> L-Glutamate + D-Glucosamine 6-phosphate (R00768, EC 2.6.1.16). Catalysed by glutamine---fructose-6-phosphate transaminase (isomerizing): VPUCM_0379.
2. D-Glucosamine 6-phosphate <=> alpha-D-Glucosamine 1-phosphate. alpha-D-Glucosamine 1-phosphate <=> D-Glucosamine 6-phosphate (R02060, EC 5.4.2.10). Catalysed by phosphoglucosamine mutase: VPUCM_0676.
3. alpha-D-Glucosamine 1-phosphate <=> N-Acetyl-alpha-D-glucosamine 1-phosphate. Acetyl-CoA + alpha-D-Glucosamine 1-phosphate <=> CoA + N-Acetyl-alpha-D-glucosamine 1-phosphate (R05332, EC 2.3.1.157). Catalysed by bifunctional UDP-N-acetylglucosamine pyrophosphorylase / glucosamine-1-phosphate N-acetyltransferase: VPUCM_3149.
4. N-Acetyl-alpha-D-glucosamine 1-phosphate <=> UDP-N-acetyl-alpha-D-glucosamine. UTP + N-Acetyl-alpha-D-glucosamine 1-phosphate <=> Diphosphate + UDP-N-acetyl-alpha-D-glucosamine (R00416, EC 2.7.7.23). Catalysed by bifunctional UDP-N-acetylglucosamine pyrophosphorylase / glucosamine-1-phosphate N-acetyltransferase: VPUCM_3149.
5. UDP-N-acetyl-alpha-D-glucosamine <=> UDP-N-acetyl-3-(1-carboxyvinyl)-D-glucosamine. Phosphoenolpyruvate + UDP-N-acetyl-alpha-D-glucosamine <=> UDP-N-acetyl-3-(1-carboxyvinyl)-D-glucosamine + Orthophosphate (R00660, EC 2.5.1.7). Catalysed by UDP-N-acetylglucosamine 1-carboxyvinyltransferase: VPUCM_2758.
6. UDP-N-acetyl-3-(1-carboxyvinyl)-D-glucosamine <=> UDP-N-acetylmuramate. UDP-N-acetylmuramate + NAD+ <=> UDP-N-acetyl-3-(1-carboxyvinyl)-D-glucosamine + NADH + H+ (R03191, EC 1.3.1.98). Catalysed by UDP-N-acetylmuramate dehydrogenase: VPUCM_3017. Alternatively: UDP-N-acetylmuramate + NADP+ <=> UDP-N-acetyl-3-(1-carboxyvinyl)-D-glucosamine + NADPH + H+ (R03192, EC 1.3.1.98). Catalysed by UDP-N-acetylmuramate dehydrogenase: VPUCM_3017.

Tryptophan biosynthesis, chorismate => tryptophan (module M00023, complete in this genome)
1. Chorismate <=> Anthranilate. Chorismate + Ammonia <=> Anthranilate + Pyruvate + H2O (R00985, EC 4.1.3.27). Catalysed by anthranilate synthase component I: VPUCM_1262; anthranilate synthase component II: VPUCM_1261. Alternatively: Chorismate + L-Glutamine <=> Anthranilate + Pyruvate + L-Glutamate (R00986, EC 4.1.3.27). Catalysed by anthranilate synthase component I: VPUCM_1262; anthranilate synthase component II: VPUCM_1261.
2. Anthranilate <=> N-(5-Phospho-D-ribosyl)anthranilate. N-(5-Phospho-D-ribosyl)anthranilate + Diphosphate <=> Anthranilate + 5-Phospho-alpha-D-ribose 1-diphosphate (R01073, EC 2.4.2.18). Catalysed by anthranilate phosphoribosyltransferase: VPUCM_1260.
3. N-(5-Phospho-D-ribosyl)anthranilate <=> 1-(2-Carboxyphenylamino)-1-deoxy-D-ribulose 5-phosphate (R03509, EC 5.3.1.24). Catalysed by indole-3-glycerol phosphate synthase / phosphoribosylanthranilate isomerase: VPUCM_1259.
4. 1-(2-Carboxyphenylamino)-1-deoxy-D-ribulose 5-phosphate <=> Indoleglycerol phosphate. 1-(2-Carboxyphenylamino)-1-deoxy-D-ribulose 5-phosphate <=> Indoleglycerol phosphate + CO2 + H2O (R03508, EC 4.1.1.48). Catalysed by indole-3-glycerol phosphate synthase / phosphoribosylanthranilate isomerase: VPUCM_1259.
5. Indoleglycerol phosphate <=> L-Tryptophan. L-Serine + Indoleglycerol phosphate <=> L-Tryptophan + D-Glyceraldehyde 3-phosphate + H2O (R02722, EC 4.2.1.20). Catalysed by tryptophan synthase alpha chain: VPUCM_1257; tryptophan synthase beta chain: VPUCM_1258, VPUCM_21058.

De novo pyrimidine biosynthesis, glutamine (+ PRPP) => UMP (module M00051, complete in this genome)
1. L-Glutamine <=> Carbamoyl phosphate. 2 ATP + L-Glutamine + HCO3- + H2O <=> 2 ADP + Orthophosphate + L-Glutamate + Carbamoyl phosphate (R00575, EC 6.3.5.5). Catalysed by carbamoyl-phosphate synthase large subunit: VPUCM_0462; carbamoyl-phosphate synthase small subunit: VPUCM_0461.
2. Carbamoyl phosphate <=> N-Carbamoyl-L-aspartate. Carbamoyl phosphate + L-Aspartate <=> Orthophosphate + N-Carbamoyl-L-aspartate (R01397, EC 2.1.3.2). Catalysed by aspartate carbamoyltransferase catalytic subunit: VPUCM_2753; aspartate carbamoyltransferase regulatory subunit: VPUCM_2754.
3. N-Carbamoyl-L-aspartate <=> (S)-Dihydroorotate. (S)-Dihydroorotate + H2O <=> N-Carbamoyl-L-aspartate (R01993, EC 3.5.2.3). Catalysed by dihydroorotase: VPUCM_21226.
4. (S)-Dihydroorotate <=> Orotate. (S)-Dihydroorotate + Quinone <=> Orotate + Hydroquinone (R01868, EC 1.3.5.2). Catalysed by dihydroorotate dehydrogenase: VPUCM_1679.
5. Orotate + 5-Phospho-alpha-D-ribose 1-diphosphate <=> Orotidine 5'-phosphate. Orotidine 5'-phosphate + Diphosphate <=> Orotate + 5-Phospho-alpha-D-ribose 1-diphosphate (R01870, EC 2.4.2.10). Catalysed by orotate phosphoribosyltransferase: VPUCM_0180.
6. Orotidine 5'-phosphate <=> UMP. Orotidine 5'-phosphate <=> UMP + CO2 (R00965, EC 4.1.1.23). Catalysed by orotidine-5'-phosphate decarboxylase: VPUCM_2099.

Glyoxylate cycle (module M00012, complete in this genome)
1. Acetyl-CoA + Oxaloacetate <=> Citrate. Reaction R00351 (VPUCM_2382, VPUCM_1727), as in step 1 of module M00009.
2. Citrate <=> cis-Aconitate. Reaction R01325 (VPUCM_2585), as in step 2 of module M00009.
3. cis-Aconitate <=> Isocitrate. Reaction R01900 (VPUCM_2585), as in step 2 of module M00009.
4. Isocitrate <=> Glyoxylate. Isocitrate <=> Succinate + Glyoxylate (R00479, EC 4.1.3.1). Catalysed by isocitrate/methylisocitrate lyase: VPUCM_0570.
5. Acetyl-CoA + Glyoxylate <=> (S)-Malate. (S)-Malate + CoA <=> Acetyl-CoA + H2O + Glyoxylate (R00472, EC 2.3.3.9). Catalysed by malate synthase: VPUCM_0569, VPUCM_20194.
6. (S)-Malate <=> Oxaloacetate. Reaction R00342 (VPUCM_0347), as in step 10 of module M00009.

Ornithine biosynthesis, glutamate => ornithine (module M00028, complete in this genome)
1. L-Glutamate <=> N-Acetyl-L-glutamate. Acetyl-CoA + L-Glutamate <=> CoA + N-Acetyl-L-glutamate (R00259, EC 2.3.1.1). Catalysed by argininosuccinate lyase / amino-acid N-acetyltransferase: VPUCM_2858; amino-acid N-acetyltransferase: VPUCM_0868; N-acetylglutamate synthase: VPUCM_1403.
2. N-Acetyl-L-glutamate <=> N-Acetyl-L-glutamate 5-phosphate. ATP + N-Acetyl-L-glutamate <=> ADP + N-Acetyl-L-glutamate 5-phosphate (R02649, EC 2.7.2.8). Catalysed by acetylglutamate kinase: VPUCM_2860.
3. N-Acetyl-L-glutamate 5-phosphate <=> N-Acetyl-L-glutamate 5-semialdehyde. N-Acetyl-L-glutamate 5-semialdehyde + Orthophosphate + NADP+ <=> N-Acetyl-L-glutamate 5-phosphate + NADPH + H+ (R03443, EC 1.2.1.38). Catalysed by N-acetyl-gamma-glutamyl-phosphate reductase: VPUCM_2861.
4. N-Acetyl-L-glutamate 5-semialdehyde <=> N-Acetylornithine. N-Acetylornithine + 2-Oxoglutarate <=> N-Acetyl-L-glutamate 5-semialdehyde + L-Glutamate (R02283, EC 2.6.1.11). Catalysed by acetylornithine/N-succinyldiaminopimelate aminotransferase: VPUCM_2896.
5. N-Acetylornithine <=> L-Ornithine. N-Acetylornithine + H2O <=> Acetate + L-Ornithine (R00669, EC 3.5.1.16). Catalysed by acetylornithine deacetylase: VPUCM_2862.

Guanine ribonucleotide biosynthesis, IMP => GDP,GTP (module M00050, complete in this genome)
1. IMP <=> Xanthosine 5'-phosphate. IMP + NAD+ + H2O <=> Xanthosine 5'-phosphate + NADH + H+ (R01130, EC 1.1.1.205). Catalysed by IMP dehydrogenase: VPUCM_0600.
2. Xanthosine 5'-phosphate <=> GMP. ATP + Xanthosine 5'-phosphate + Ammonia <=> AMP + Diphosphate + GMP (R01230, EC 6.3.5.2). Catalysed by GMP synthase (glutamine-hydrolysing): VPUCM_0601. Alternatively: ATP + Xanthosine 5'-phosphate + L-Glutamine + H2O <=> AMP + Diphosphate + GMP + L-Glutamate (R01231, EC 6.3.5.2). Catalysed by GMP synthase (glutamine-hydrolysing): VPUCM_0601.
3. GMP <=> GDP. ATP + GMP <=> ADP + GDP (R00332, EC 2.7.4.8). Catalysed by guanylate kinase: VPUCM_0157.
4. GDP <=> GTP. ATP + GDP <=> ADP + GTP (R00330, EC 2.7.4.6). Catalysed by nucleoside-diphosphate kinase: VPUCM_0589.

Pyrimidine ribonucleotide biosynthesis, UMP => UDP/UTP,CDP/CTP (module M00052, complete in this genome)
1. UMP <=> UDP. ATP + UMP <=> ADP + UDP (R00158, EC 2.7.4.22). Catalysed by uridylate kinase: VPUCM_0921.
2. UDP <=> UTP. ATP + UDP <=> ADP + UTP (R00156, EC 2.7.4.6). Catalysed by nucleoside-diphosphate kinase: VPUCM_0589.
3. UTP <=> CTP. ATP + UTP + Ammonia <=> ADP + Orthophosphate + CTP (R00571, EC 6.3.4.2). Catalysed by CTP synthase: VPUCM_2649. Alternatively: ATP + UTP + L-Glutamine + H2O <=> ADP + Orthophosphate + CTP + L-Glutamate (R00573, EC 6.3.4.2). Catalysed by CTP synthase: VPUCM_2649.
4. CTP <=> CDP. ATP + CDP <=> ADP + CTP (R00570, EC 2.7.4.6). Catalysed by nucleoside-diphosphate kinase: VPUCM_0589.

Ectoine biosynthesis, aspartate => ectoine (module M00033, complete in this genome)
1. L-Aspartate <=> 4-Phospho-L-aspartate. Reaction R00480 (VPUCM_1800, VPUCM_2634, VPUCM_2820, VPUCM_0485, VPUCM_2866), as in step 1 of module M00016.
2. 4-Phospho-L-aspartate <=> L-Aspartate 4-semialdehyde. Reaction R02291 (VPUCM_2227, VPUCM_2281), as in step 2 of module M00016.
